One subsystem of combined_model (LewisLabUCSD/celegans_reconciliation), a genome-scale metabolic model of an organism or community that the file does not name: 16 reactions and 24 genes.

1. Homogentisate:oxygen 1,2-oxidoreductase (decyclizing)
   O2 + Homogentisate -> H+ + 4-Maleylacetoacetate  (cytosol)
   Genes: hgo-1

2. 4-Maleylacetoacetate cis-trans-isomerase
   4-Maleylacetoacetate -> 4-Fumarylacetoacetate  (cytosol)
   Genes: Y53G8B.1 or gst-42 or gst-43

3. 4-fumarylacetoacetate fumarylhydrolase
   H2O + 4-Fumarylacetoacetate -> H+ + Fumarate + Acetoacetate  (cytosol)
   Genes: fah-1

4. L-Tyrosine:oxygen oxidoreductase
   O2 + 2 L-Tyrosine -> 2 3,4-Dihydroxy-L-phenylalanine  (cytosol)
   Genes: tyr-1 or tyr-2 or tyr-3 or tyr-4 or tyr-5 or tyr-6

5. L-Tyrosine,L-dopa:oxygen oxidoreductase
   O2 + 2 3,4-Dihydroxy-L-phenylalanine -> 2 H2O + 2 Dopaquinone  (cytosol)
   Genes: tyr-1 or tyr-2 or tyr-3 or tyr-4 or tyr-5 or tyr-6

6. melanine biosynthesis (merged)
   0.5 O2 + 2 Dopaquinone -> H2O + CO2 + 3,4-Dihydroxy-L-phenylalanine + Indole-5,6-quinone  (cytosol)
   Genes: tyr-1 or tyr-2 or tyr-3 or tyr-4 or tyr-5 or tyr-6

7. 3,4-Dihydroxy-L-phenylalanine carboxy-lyase
   H+ + 3,4-Dihydroxy-L-phenylalanine -> CO2 + Dopamine  (cytosol)
   Genes: bas-1 or basl-1 or hdl-1 or tdc-1

8. 3,4-dihydroxyphenetylamine,ascorbate:oxygen oxidoreductase (beta-hydroxylating)
   O2 + Dopamine + L-Ascorbate -> H2O + Dehydroascorbate + Norepinephrine  (cytosol)
   Genes: tbh-1

9. 4-[(1R)-2-Amino-1-hydroxyethyl]-1,2-benzenediol:oxygen oxidoreductase (deaminating) (flavin-containing)
   H2O + O2 + Norepinephrine -> Hydrogen peroxide + Ammonium + 3,4-Dihydroxymandelaldehyde  (cytosol)
   Genes: amx-2

10. 3,4-dihydroxyphenylethyleneglycol:NAD+ oxidoreductase
   NAD+ + 3,4-Dihydroxyphenylethyleneglycol <-> H+ + NADH + 3,4-Dihydroxymandelaldehyde  (cytosol)
   Genes: D2063.1 or H24K24.3 or sodh-1 or sodh-2 or Y50D4C.2

11. melanine biosynthesis (last step)
   O2 + Indole-5,6-quinone <-> H2O + Eumelanin  (cytosol)
   Genes: unknown gene

12. L-tyrosine carboxy-lyase (tyramine-forming)
   H+ + L-Tyrosine -> CO2 + Tyramine  (cytosol)
   Genes: bas-1 or basl-1 or hdl-1 or tdc-1

13. Tyramine:oxygen oxidoreductase (deaminating) (flavin-containing)
   H2O + O2 + Tyramine -> Hydrogen peroxide + Ammonium + 4-Hydroxyphenylacetaldehyde  (cytosol)
   Genes: amx-2

14. 4-Hydroxyphenylacetaldehyde:NAD+ oxidoreductase
   H2O + NAD+ + 4-Hydroxyphenylacetaldehyde <-> 2 H+ + NADH + 4-Hydroxyphenylacetate  (cytosol)
   Genes: alh-5

15. 4-Hydroxyphenylacetaldehyde:NADP+ oxidoreductase
   H2O + NADP+ + 4-Hydroxyphenylacetaldehyde <-> 2 H+ + NADPH + 4-Hydroxyphenylacetate  (cytosol)
   Genes: alh-5

16. L-Tyrosine,tetrahydrobiopterin:oxygen oxidoreductase (3-hydroxylating) (Dihydrobiopterin forming)
   O2 + L-Tyrosine + Tetrahydrobiopterin -> H2O + 3,4-Dihydroxy-L-phenylalanine + 6,7-Dihydrobiopterin  (cytosol)
   Genes: cat-2

Genes: hgo-1, Y53G8B.1, gst-42, gst-43, fah-1, tyr-1, tyr-2, tyr-3, tyr-4, tyr-5, tyr-6, bas-1, basl-1, hdl-1, tdc-1, D2063.1, H24K24.3, sodh-1, sodh-2, Y50D4C.2, cat-2, tbh-1, alh-5, amx-2

Subsystem: Tyrosine metabolism